Citrate cycle (TCA cycle) in Brevibacterium linens
Subsystem of KBase model GCF_001606005.1, a genome-scale metabolic model of Brevibacterium linens. It holds 10 reactions and 8 genes.
The model file names no subsystems; reactions are grouped by the subsystem or pathway that their identifiers have in BiGG, VMH, KEGG or MetaCyc, so a group may be only a fragment of its pathway.

1. Succinate:CoA ligase (ADP-forming) (rxn00285_c0), EC 6.2.1.5
   ATP + CoA + Succinate <-> ADP + Phosphate + Succinyl-CoA  (cytosol)
   Genes: A2T55_RS12710 and A2T55_RS12715
   KEGG R00405

2. succinyl-CoA:enzyme N6-(dihydrolipoyl)lysine S-succinyltransferase (rxn01872_c0), EC 2.3.1.61
   Succinyl-CoA + Dihydrolipoamide <-> CoA + S-Succinyldihydrolipoamide  (cytosol)
   Genes: A2T55_RS08090
   KEGG R02570

3. 3-Carboxy-1-hydroxypropyl-ThPP:lipoamde (rxn02376_c0), EC 1.2.4.2
   Lipoamide + 3-Carboxy-1-hydroxypropyl-ThPP <-> TPP + S-Succinyldihydrolipoamide  (cytosol)
   Genes: A2T55_RS08090
   KEGG R03316

4. 2-Oxoglutarate:Thiamin diphosphate 2-oxidoreductase(decarboxylating (rxn00441_c0), EC 1.2.4.2
   2-Oxoglutarate + TPP + H+ -> CO2 + 3-Carboxy-1-hydroxypropyl-ThPP  (cytosol)
   Genes: A2T55_RS08090
   KEGG R00621

5. (S)-malate hydro-lyase (fumarate-forming) (rxn00799_c0), EC 4.2.1.2
   L-Malate <-> H2O + Fumarate  (cytosol)
   Genes: A2T55_RS07320
   KEGG R01082

6. Isocitrate:NADP+ oxidoreductase (decarboxylating) (rxn01387_c0), EC 1.1.1.42
   NADP + Isocitrate <-> NADPH + H+ + Oxalosuccinate  (cytosol)
   Genes: A2T55_RS07785
   KEGG R01899

7. oxalosuccinate carboxy-lyase (2-oxoglutarate-forming) (rxn00199_c0), EC 1.1.1.42, 4.1.1.-
   H+ + Oxalosuccinate -> CO2 + 2-Oxoglutarate  (cytosol)
   Genes: A2T55_RS07785
   KEGG R00268

8. isocitrate hydro-lyase (cis-aconitate-forming) (rxn01388_c0), EC 4.2.1.3
   Isocitrate <-> H2O + cis-Aconitate  (cytosol)
   Genes: A2T55_RS03825 and A2T55_RS10450
   KEGG R01900

9. citrate hydro-lyase (cis-aconitate-forming) (rxn00974_c0), EC 4.2.1.3, 4.2.1.4
   Citrate <-> H2O + cis-Aconitate  (cytosol)
   Genes: A2T55_RS03825 and A2T55_RS10450
   KEGG R01325

10. acetyl-CoA:oxaloacetate C-acetyltransferase (thioester-hydrolysing) (rxn00256_c0), EC 2.3.3.1, 2.3.3.16, 2.3.3.3
   H2O + Acetyl-CoA + Oxaloacetate -> CoA + H+ + Citrate  (cytosol)
   Genes: A2T55_RS07870
   KEGG R00351

Genes: A2T55_RS07785, A2T55_RS08090, A2T55_RS12710, A2T55_RS12715, A2T55_RS07320, A2T55_RS03825, A2T55_RS10450, A2T55_RS07870